SRR9220611.asm1 (Gibbons-Lab/2021_microbiome_course_data): Nitrogen metabolism
Organism: an organism or community that the file does not name
26 reactions and 34 genes.
The model file names no subsystems; reactions are grouped by the subsystem or pathway that their identifiers have in BiGG, VMH, KEGG or MetaCyc, so a group may be only a fragment of its pathway.

reaction | equation | compartment | EC | gene rule | PMID
42A12BOOXpp: 4-(2-Aminoethyl)-1,2-benzenediol:oxygen oxidoreductase(deaminating)(flavin-containing) | Dopamine + H2O + O2 → 3,4-Dihydroxyphenylacetaldehyde + Hydrogen peroxide + Ammonium | periplasm | 1.4.3.21, 1.4.3.4, 1.4.9.2, 1.4.99.4 | - | -
ALLTN: Allantoinase | Allantoin + H2O → Allantoate + H+ | cytosol | 3.5.2.5 | k141_106_34 or k141_71_282 | -
ALLTAMH2: Allantoate amidinohydrolase | Allantoate + H2O + 2 H+ → CO2 + Ammonium + S-ureidoglycine | cytosol | - | k141_106_30 | -
UGCIAMH: Ureidoglycine aminohydrolase | H2O + S-ureidoglycine → Ammonium + (-)-Ureidoglycolate | cytosol | - | k141_106_31 | -
UGLYCH: Ureidoglycolate hydrolase | H2O + 2 H+ + (-)-Ureidoglycolate → CO2 + Glyoxylate + 2 Ammonium | cytosol | 3.5.1.116, 3.5.3.19 | k141_106_40 | -
CBMKr: Carbamate kinase | ATP + CO2 + Ammonium ⇌ ADP + Carbamoyl phosphate + 2 H+ | cytosol | 2.7.2.2 | k141_106_25 or k141_71_281 or k141_85_39 | -
CYNTAH: Cyanate aminohydrolase | Cyanate + 3 H+ + Bicarbonate → 2 CO2 + Ammonium | cytosol | 4.2.1.104 | k141_85_56 | -
H2CO3D: Carboxylic acid dissociation | CO2 + H2O ⇌ Carbonic acid | cytosol | - | k141_85_55 | -
NHFRBO: NADH:flavorubredoxin oxidoreductase | H+ + NADH + 2 Nitric oxide → H2O + Nitrous oxide + NAD+ | cytosol | 1.7.1.14 | k141_71_460 and k141_71_461 | -
NO3R1bpp: Nitrate reductase (Ubiquinol-8) | Nitrate [periplasm] + Ubiquinol-8 [cytosol] → H2O [periplasm] + Nitrite [periplasm] + Ubiquinone-8 [cytosol] | several | - | (k141_59_47 and k141_59_50 and k141_59_51) or (k141_59_47 and k141_59_48 and k141_59_49 and k141_59_50 and k141_59_51) | -
NTRIR3pp: Nitrite Reductase (Ubiquinole-8, periplasm) | 2 H+ [periplasm] + Nitrite [periplasm] + 3 Ubiquinol-8 [cytosol] → 2 H2O [periplasm] + Ammonium [periplasm] + 3 Ubiquinone-8 [cytosol] | several | - | (k141_52_92 and k141_52_93 and k141_52_95) or (k141_52_92 and k141_52_93 and k141_52_94 and k141_52_95) | -
NTRIR4pp: Nitrite Reductase (Menaquinole-8, periplasm) | 2 H+ [periplasm] + 3 Menaquinol 8 [cytosol] + Nitrite [periplasm] → 2 H2O [periplasm] + 3 Menaquinone 8 [cytosol] + Ammonium [periplasm] | several | - | (k141_52_92 and k141_52_93 and k141_52_95) or (k141_52_92 and k141_52_93 and k141_52_94 and k141_52_95) | -
NO3R2bpp: Nitrate reductase (Menaquinol-8) (periplasm) | Menaquinol 8 [cytosol] + Nitrate [periplasm] → H2O [periplasm] + Menaquinone 8 [cytosol] + Nitrite [periplasm] | several | 1.7.99.4 | (k141_59_47 and k141_59_50 and k141_59_51) or (k141_59_46 and k141_59_47 and k141_59_50 and k141_59_51) | -
NODOx: Nitric oxide dioxygenase | NADH + 2 Nitric oxide + 2 O2 → H+ + NAD+ + 2 Nitrate | cytosol | 1.14.12.17 | k141_94_105 | -
NAR_syn: Ferredoxin-nitrate reductase | 2 Reduced ferredoxin + 2 H+ + Nitrate → 2 Oxidized ferredoxin + H2O + Nitrite | cytosol | 1.7.7.2 | k141_17_22 | -
NTRIR2y: Nitrite Reductase (NADPH) | 5 H+ + 3 NADPH + Nitrite → 2 H2O + 3 NADP+ + Ammonium | cytosol | 1.7.1.4 | k141_22_168 | -
NTRIRx: Nitrite reductase (NADH) | 4 H+ + 3 NADH + Nitrite → H2O + 3 NAD+ + Ammonium hydroxide | cytosol | - | k141_22_168 | -
NTRIRy: Nitrite reductase (NADPH) | 4 H+ + 3 NADPH + Nitrite → H2O + 3 NADP+ + Ammonium hydroxide | cytosol | 1.7.1.4 | k141_22_168 | -
NITR: Nitrate reductase (NADH) | H+ + NADH + Nitrate → H2O + NAD+ + Nitrite | cytosol | 1.7.1.1, 1.7.1.2 | k141_29_382 or k141_71_405 | -
NO3R3pp: Nitrate reductase (Cytochrome c) periplasmic | 2 Ferrocytochrome C [cytosol] + 4 H+ [cytosol] + Nitrate [cytosol] → 2 Ferricytochrome c [cytosol] + H2O [cytosol] + 2 H+ [periplasm] + Nitrite [cytosol] | several | - | (k141_97_62 and k141_97_63) or (k141_97_62 and k141_97_63 and k141_97_65) | -
NODOy: Nitric oxide dioxygenase | NADPH + 2 Nitric oxide + 2 O2 → H+ + NADP+ + 2 Nitrate | cytosol | 1.14.12.17 | k141_94_105 | -
TYROXDApp: Tyramine:oxygen oxidoreductase(deaminating)(flavin-containing) (periplasm) | H2O + O2 + Tyramine → 4-Hydroxyphenylacetaldehyde + Hydrogen peroxide + Ammonium | periplasm | 1.4.3.21, 1.4.3.22, 1.4.3.4, 1.4.9.2, 1.4.99.4 | - | -
UREASE: Urea carboxylase | ATP + Bicarbonate + Urea ⇌ ADP + Allophanate + H+ + Phosphate | cytosol | 6.3.4.6 | k141_73_41 | -
ALPHNH: Allophanate hydrolase | Allophanate + H2O + 3 H+ → 2 CO2 + 2 Ammonium | cytosol | 3.5.1.54 | k141_73_41 or k141_73_42 or (k141_73_41 and k141_73_42) | -
GDH1: Glutamate dehydrogenase (NAD) | L-Glutamate + H2O + NAD+ ⇌ 2-Oxoglutarate + 2 H+ + NADH + Ammonia | cytosol | 1.4.1.2, 1.4.1.3, 1.4.1.4 | k141_29_209 | -
GLMS_syn: L-glutamate ferredoxin oxidoreductase | 2-Oxoglutarate + 2 Reduced ferredoxin + L-Glutamine + 2 H+ → 2 Oxidized ferredoxin + 2 L-Glutamate | cytosol | 1.4.7.1 | k141_0_55 | -